Cardiolipin Biosynthesis CL(14:0/16:0/18:1(9Z)/20:3(5Z,8Z,11Z)) (SMP0082839, PW083857)

Organism: Caenorhabditis elegans
Category: Metabolic

Description:
Cardiolipin (CL) is an important component of the inner mitochondrial membrane where it constitutes about 20% of the total lipid composition. It is essential for the optimal function of numerous enzymes that are involved in mitochondrial energy metabolism (Wikipedia). Cardiolipin biosynthesis occurs mainly in the mitochondria, but there also exists an alternative synthesis route for CDP-diacylglycerol that takes place in the endoplasmic reticulum. This second route may supplement this pathway. All membrane-localized enzymes are coloured dark green in the image. First, dihydroxyacetone phosphate (or glycerone phosphate) from glycolysis is used by the cytosolic enzyme glycerol-3-phosphate dehydrogenase [NAD(+)] to synthesize sn-glycerol 3-phosphate. Second, the mitochondrial outer membrane enzyme glycerol-3-phosphate acyltransferase esterifies an acyl-group to the sn-1 position of sn-glycerol 3-phosphate to form 1-acyl-sn-glycerol 3-phosphate (lysophosphatidic acid or LPA). Third, the enzyme 1-acyl-sn-glycerol-3-phosphate acyltransferase converts LPA into phosphatidic acid (PA or 1,2-diacyl-sn-glycerol 3-phosphate) by esterifying an acyl-group to the sn-2 position of the glycerol backbone. PA is then transferred to the inner mitochondrial membrane to continue cardiolipin synthesis. Fourth, magnesium-dependent phosphatidate cytidylyltransferase catalyzes the conversion of PA into CDP-diacylglycerol. Fifth, CDP-diacylglycerol--glycerol-3-phosphate 3-phosphatidyltransferase synthesizes phosphatidylglycerophosphate (PGP). Sixth, phosphatidylglycerophosphatase and protein-tyrosine phosphatase dephosphorylates PGP to form phosphatidylglycerol (PG). Last, cardiolipin synthase catalyzes the synthesis of cardiolipin by transferring a phosphatidyl group from a second CDP-diacylglycerol to PG.

Reactions:
1. NADH + Dihydroxyacetone phosphate + Hydrogen Ion => NAD + Glycerol 3-phosphate; catalysed by Glycerol-3-phosphate dehydrogenase [NAD(+)], cytoplasmic (gpdh-2)
2. Tetradecanoyl-CoA + Glycerol 3-phosphate => Coenzyme A + LPA(14:0/0:0); catalysed by Probable glycerol-3-phosphate acyltransferase, mitochondrial (acl-6)
3. Palmityl-CoA + LPA(14:0/0:0) => Coenzyme A + PA(14:0/16:0); catalysed by Putative 1-acyl-sn-glycerol-3-phosphate acyltransferase acl-1 (acl-1)
4. Transport: PA(14:0/16:0) [Mitochondrial Outer Membrane] => PA(14:0/16:0) [Mitochondrial Inner Membrane]
5. Cytidine triphosphate + PA(14:0/16:0) => CDP-DG(14:0/16:0) + Pyrophosphate; catalysed by Phosphatidate cytidylyltransferase (cdgs-1); EC 2.7.7.41
6. CDP-DG(14:0/16:0) + Glycerol 3-phosphate => PGP(14:0/16:0) + Cytidine monophosphate; catalysed by CDP-diacylglycerol--glycerol-3-phosphate 3-phosphatidyltransferase (pgs-1); EC 2.7.8.5
7. PGP(14:0/16:0) + Water => PG(14:0/16:0) + Phosphate; catalysed by Uncharacterized protein (F13D11.3)
8. CDP-DG(18:1(9Z)/20:3(5Z,8Z,11Z)) + PG(14:0/16:0) => Cytidine monophosphate + CL(14:0/16:0/18:1(9Z)/20:3(5Z,8Z,11Z)); catalysed by Probable cardiolipin synthase (CMP-forming) (crls-1)

Linked pathways:
Glycolysis via Dihydroxyacetone phosphate

Proteins:
Probable glycerol-3-phosphate dehydrogenase 2 (gpdh-2, P34517); Probable cardiolipin synthase (CMP-forming) (crls-1, O01916); Uncharacterized protein (F13D11.3, Q19388); CDP-diacylglycerol--glycerol-3-phosphate 3-phosphatidyltransferase (pgs-1, Q9BL79); Phosphatidate cytidylyltransferase (cdgs-1, P53439); Putative 1-acyl-sn-glycerol-3-phosphate acyltransferase acl-1 (acl-1, Q93841); Probable glycerol-3-phosphate acyltransferase, mitochondrial (acl-6, Q22949)

Metabolites:
CDP-DG(14:0/16:0); CDP-DG(18:1(9Z)/20:3(5Z,8Z,11Z)); CL(14:0/16:0/18:1(9Z)/20:3(5Z,8Z,11Z)); Coenzyme A; Cytidine monophosphate; Cytidine triphosphate; Dihydroxyacetone phosphate; Glycerol 3-phosphate; Hydrogen Ion; LPA(14:0/0:0); NAD; NADH; PA(14:0/16:0); PG(14:0/16:0); PGP(14:0/16:0); Palmityl-CoA; Phosphate; Pyrophosphate; Tetradecanoyl-CoA; Water

References:
PMID 22409430, PMID 28978773, PMID 26121959